filtered-Reactions.tbl (DriesClose/Validation-PaRMMoSaHN): sucrose degradation V (sucrose alpha-glucosidase)
Organism: an organism or community that the file does not name
7 reactions and 6 genes.

1. sucrose glucohydrolase (rxn00575_c0), EC 3.2.1.26, 3.2.1.48
   H2O + Sucrose -> D-Glucose + D-Fructose  (cytosol)
   Genes: KMAKEL_03420 or KMAKEL_07790 or KMAKEL_11620 or KMAKEL_13930
   KEGG R00801, R06087; MetaNetX MNXR104638

2. D-fructose-1,6-bisphosphate D-glyceraldehyde-3-phosphate-lyase (glycerone-phosphate-forming) (rxn00786_c0), EC 4.1.2.13, 4.1.2.7
   D-fructose-1,6-bisphosphate <-> Glycerone-phosphate + Glyceraldehyde3-phosphate  (cytosol)
   Genes: KMAKEL_03410
   KEGG R01068; MetaNetX MNXR99459

3. D-glyceraldehyde-3-phosphate aldose-ketose-isomerase (rxn00747_c0), EC 5.3.1.1
   Glyceraldehyde3-phosphate <-> Glycerone-phosphate  (cytosol)
   Genes: KMAKEL_15715
   KEGG R01015; MetaNetX MNXR104918

4. Sedoheptulose 1,7-bisphosphate D-glyceraldehyde-3-phosphate-lyase (rxn01334_c0), EC 4.1.2.13, 4.1.2.7
   Sedoheptulose 1,7-bisphosphate <-> Glycerone-phosphate + D-Erythrose4-phosphate  (cytosol)
   Genes: KMAKEL_03410
   KEGG R01829; MetaNetX MNXR99461

5. D-Fructose 1-phosphate D-glyceraldehyde-3-phosphate-lyase (rxn01870_c0), EC 4.1.2.13, 4.1.2.7
   D-fructose-1-phosphate <-> Glycerone-phosphate + D-Glyceraldehyde  (cytosol)
   Genes: KMAKEL_03410
   KEGG R02568; MetaNetX MNXR99460

6. beta-D-fructose-1,6-bisphosphate D-glyceraldehyde-3-phosphate-lyase (glycerone-phosphate-forming) (rxn15116_c0), EC 4.1.2.13, 4.1.2.7
   1,6-di-O-phosphonato-beta-D-fructofuranose <-> Glycerone-phosphate + Glyceraldehyde3-phosphate  (cytosol)
   Genes: KMAKEL_03410

7. sucrose alpha-glucohydrolase (rxn15069_c0), EC 3.2.1.26, 3.2.1.48
   H2O + Sucrose -> ALPHA-D-GLUCOSE + FRUCTOSE  (cytosol)
   Genes: KMAKEL_07790 or KMAKEL_13930